One subsystem of Lactobacillus manihotivorans DSM 13343 = JCM 12514 (Tjmoutinho/Lactobacillus), a genome-scale metabolic model of Lacticaseibacillus manihotivorans DSM 13343 = JCM 12514: 4 reactions and 2 genes.
The model file names no subsystems; reactions are grouped by the subsystem or pathway that their identifiers have in BiGG, VMH, KEGG or MetaCyc, so a group may be only a fragment of its pathway.

reaction | equation | compartment | EC | gene rule | PMID
L-Isoleucine:2-oxoglutarate aminotransferase | 2-Oxoglutarate + L-Isoleucine ⇌ L-Glutamate + 3MOP | cytosol | 2.6.1.42 | 1423769_._4_._peg_._1947 | -
L-Valine:2-oxoglutarate aminotransferase | 2-Oxoglutarate + L-Valine ⇌ L-Glutamate + 3-Methyl-2-oxobutanoate | cytosol | 2.6.1.42, 2.6.1.6 | 1423769_._4_._peg_._1947 | -
L-Leucine:2-oxoglutarate aminotransferase | 2-Oxoglutarate + L-Leucine ⇌ L-Glutamate + 4MOP | cytosol | 2.6.1.42, 2.6.1.6, 2.6.1.67 | 1423769_._4_._peg_._1947 | -
acetyl-CoA:propanoyl-CoA 2-C-acetyltransferase | Acetyl-CoA + Propionyl-CoA ⇌ CoA + 2-Methylacetoacetyl-CoA | cytosol | 2.3.1.16, 2.3.1.9 | 1423769_._4_._peg_._1644 | -

Subsystem: Valine, leucine and isoleucine degradation